Cholesterol metabolism in Homo sapiens
Subsystem of blankName (saracardoso/Metabolic_Models), a genome-scale metabolic model of Homo sapiens. It holds 57 reactions and 31 genes.

1. MAR01437, EC 2.3.3.10
   acetoacetyl-CoA + acetyl-CoA + H2O => CoA + H+ + HMG-CoA  (cytosol)
   Genes: HMGCS1
   Evidence: PMID 7913309, 11087424, 11108725, 1358203, 7893153
   KEGG R01978; MetaNetX MNXR100660, MNXR107257

2. MAR01451, EC 4.1.1.33
   (R)-5-diphosphomevalonate + ATP => ADP + CO2 + isopentenyl-pPP + Pi  (cytosol)
   Genes: MVD
   Evidence: PMID 8626466, 11108725, 12121718, 12520181, 12736493, 12913254, 14972328, 15467276, 17180682, 8626466, 9375384
   KEGG R01121; MetaNetX MNXR124221, MNXR97776

3. MAR01457, EC 2.5.1.1, 2.5.1.10, 2.5.1.29
   dimethylallyl-PP + isopentenyl-pPP => geranyl-PP + PPi  (cytosol)
   Genes: GGPS1 or FDPS
   Evidence: PMID 10026212, 9741684, 16684881, 11108725, 12121718, 17180682, 7295734, 8119922, 8188698
   KEGG R01658; MetaNetX MNXR97512

4. MAR01460, EC 2.5.1.1, 2.5.1.10, 2.5.1.29
   geranyl-PP + isopentenyl-pPP => farnesyl-PP + PPi  (cytosol)
   Genes: GGPS1 or FDPS
   Evidence: PMID 10026212, 9741684, 16684881, 11108725, 12121718, 17180682, 7295734, 8119922, 8188698
   KEGG R02003; MetaNetX MNXR99634

5. MAR01531, EC 1.14.13.15
   H+ + NADH + O2 + provitamin D3 => 27alpha-hydroxy-7-dehydrocholesterol + H2O + NAD+  (cytosol)
   Genes: CYP27A1
   Evidence: PMID 11254748, 12581873
   MetaNetX MNXR103635 Closed in the default model.

6. MAR01570, EC 1.3.1.72
   H+ + NADPH + zymosterol => cholestenol + NADP+  (cytosol)
   Genes: DHCR24
   Evidence: PMID 12162789, 9291139, 9638657
   KEGG R07498; MetaNetX MNXR105284

7. MAR01577, EC 4.1.3.4
   HMG-CoA => acetoacetate + acetyl-CoA  (mitochondria)
   Genes: HMGCL or HMGCLL1
   Evidence: PMID 8440722, 164460, 8440722
   KEGG R01360; MetaNetX MNXR100662, MNXR106950

8. MAR01576, EC 6.2.1.16
   acetoacetate + ATP + CoA => acetoacetyl-CoA + AMP + PPi  (mitochondria)
   Genes: AACS
   Evidence: PMID 4073493
   Rhea 16118, 16117; KEGG R01357; MetaNetX MNXR95136 Closed in the default model.

9. MAR03105, EC 2.3.1.9
   acetoacetyl-CoA + CoA <=> 2 acetyl-CoA  (peroxisome)
   Genes: ACAT2
   Evidence: PMID 10064897, 10806397, 1121274, 11330060, 15733928, 1679347, 16927236, 17236799, 1735445, 1979337, 3194209, 6131897, 6378901, 7911016, 8241273
   Rhea 21039, 21036; KEGG R00238; MetaNetX MNXR95194

10. MAR04630, EC 1.1.1.34
   2 H+ + HMG-CoA + 2 NADPH => (R)-mevalonate + CoA + 2 NADP+  (peroxisome)
   Genes: HMGCR
   Evidence: PMID 10698924, 11108725, 12454262, 3745272, 3883347
   KEGG R02082; MetaNetX MNXR107304 Closed in the default model.

11. Mevalonate Kinase (ATP), EC 2.7.1.36
   (R)-mevalonate + ATP => ADP + H+ + (R)-5-phosphomevalonate  (peroxisome)
   Genes: MVK
   Evidence: PMID 11111079
   Rhea 17066, 17065; MetaNetX MNXR101495

12. Phosphomevalonate Kinase, EC 2.7.4.2
   ATP + (R)-5-phosphomevalonate => ADP + (R)-5-diphosphomevalonate  (peroxisome)
   Genes: PMVK
   Evidence: PMID 11111079
   Rhea 16342, 16341; MetaNetX MNXR103043

13. Diphosphomevalonate Decarboxylase, EC 4.1.1.33
   ATP + (R)-5-diphosphomevalonate => ADP + CO2 + isopentenyl-pPP + Pi  (peroxisome)
   Genes: MVD
   Evidence: PMID 8188698
   MetaNetX MNXR97776

14. Dimethylallyltranstransferase, EC 2.5.1.1
   isopentenyl-pPP + dimethylallyl-PP => PPi + geranyl-PP  (peroxisome)
   Genes: FDPS
   Evidence: PMID 8188698
   MetaNetX MNXR97512

15. Geranyltranstransferase, EC 2.5.1.10
   isopentenyl-pPP + geranyl-PP => PPi + farnesyl-PP  (peroxisome)
   Genes: FDPS
   Evidence: PMID 8188698
   MetaNetX MNXR99634

16. Isopentenyl-Diphosphate D-Isomerase, EC 5.3.3.2
   isopentenyl-pPP <=> dimethylallyl-PP  (peroxisome)
   Genes: IDI1 or IDI2
   Evidence: PMID 11111079
   MetaNetX MNXR100796

17. Hydroxymethylglutaryl Coenzyme A Lyase, EC 4.1.3.4
   HMG-CoA => acetyl-CoA + acetoacetate  (peroxisome)
   Genes: HMGCL
   Evidence: PMID 11111079
   MetaNetX MNXR100662

18. Cytochrome P450 Lanosterol 14-Alpha-Demethylase (NADP), EC 1.14.14.1
   2 H+ + lanosterol + 3 NADPH + 3 O2 => 4,4-dimethyl-5alpha-cholesta-8,14,24-trien-3beta-ol + formate + 4 H2O + 3 NADP+  (cytosol)
   Genes: CYP4F8
   Evidence: PMID 10405341
   MetaNetX MNXR101115 Closed in the default model.

19. Cholesterol Monooxygenase
   cholesterol + H+ + NADPH + O2 => H2O + NADP+ + 20-hydroxycholesterol  (mitochondria)
   Evidence: PMID 1525048
   MetaNetX MNXR102300 Closed in the default model.

20. Squalene Synthase, EC 2.5.1.21
   H+ + NADPH + 2 farnesyl-PP => NADP+ + 2 PPi + squalene  (endoplasmic reticulum)
   Genes: FDFT1
   Evidence: PMID 1318747
   MetaNetX MNXR104529

21. Squalene Epoxidase, Endoplasmic Reticular (NADP), EC 1.14.99.7
   H+ + NADPH + O2 + squalene => H2O + NADP+ + squalene 2,3-oxide  (endoplasmic reticulum)
   Genes: SQLE
   Evidence: PMID 1964954
   MetaNetX MNXR104447

22. Lanosterol Synthase, EC 5.4.99.7
   squalene 2,3-oxide => lanosterol  (endoplasmic reticulum)
   Genes: LSS
   Evidence: PMID 17925399, 17925400, 18830876, 18830877
   MetaNetX MNXR101117

23. Lanosterol, NADPH:Oxygen Oxidoreductase (14-Methyl Cleaving), EC 1.14.13.70
   2 H+ + 3 NADPH + 3 O2 + lanosterol => formate + 4 H2O + 3 NADP+ + 4,4-dimethyl-5alpha-cholesta-8,14,24-trien-3beta-ol  (endoplasmic reticulum)
   Genes: CYP51A1
   Evidence: PMID 11969204, 7946524
   MetaNetX MNXR101115

24. C-14 Sterol Reductase, EC 1.3.1.70
   H+ + NADPH + 4,4-dimethyl-5alpha-cholesta-8,14,24-trien-3beta-ol => NADP+ + 14-demethyllanosterol  (endoplasmic reticulum)
   Genes: TM7SF2
   Evidence: PMID 16784888
   MetaNetX MNXR96383

25. C-4 Sterol Methyl Oxidase (4, 4-Dimethylzymosterol), EC 4.2.1.17
   3 H+ + 3 NADPH + 3 O2 + 14-demethyllanosterol => 4 H2O + 3 NADP+ + 4alpha-carboxy-4beta-methyl-5alpha-cholesta-8,24-dien-3beta-ol  (endoplasmic reticulum)
   Genes: MSMO1
   MetaNetX MNXR94990

26. C-3 Sterol Dehydrogenase (4-Methylzymosterol)
   NADP+ + 4alpha-carboxy-4beta-methyl-5alpha-cholesta-8,24-dien-3beta-ol => CO2 + H+ + NADPH + 3-keto-4-methylzymosterol  (endoplasmic reticulum)
   Genes: NSDHL
   Evidence: PMID 10710235, 14506130
   MetaNetX MNXR95038

27. C-4 Methyl Sterol Oxidase
   NADP+ + O2 + 3-keto-4-methylzymosterol => CO2 + H+ + NADPH + Zymosterol Intermediate 2  (endoplasmic reticulum)
   Genes: NSDHL
   MetaNetX MNXR96419

28. C-3 Sterol Keto Reductase (Zymosterol), EC 4.2.1.17
   H+ + NADPH + Zymosterol Intermediate 2 => NADP+ + zymosterol  (endoplasmic reticulum)
   Genes: HSD17B4
   Evidence: PMID 12829805
   MetaNetX MNXR96413

29. 3-Beta-Hydroxysteroid-Delta (8), Delta (7)-Isomerase, EC 5.3.3.5
   zymosterol => 5alpha-cholesta-7,24-dien-3beta-ol  (endoplasmic reticulum)
   Genes: EBP
   Evidence: PMID 10391219
   MetaNetX MNXR96689

30. Lathosterol Oxidase, EC 1.3.3.2
   H+ + NADPH + O2 + 5alpha-cholesta-7,24-dien-3beta-ol => 2 H2O + NADP+ + 7-dehydrodesmosterol  (endoplasmic reticulum)
   Genes: SC5D
   Evidence: PMID 10344195
   MetaNetX MNXR101244

31. 7-Dehydrocholesterol Reductase, EC 1.3.1.21
   H+ + NADPH + 7-dehydrodesmosterol => NADP+ + desmosterol  (endoplasmic reticulum)
   Genes: DHCR7
   Evidence: PMID 9465114
   MetaNetX MNXR97383

32. 24-Dehydrocholesterol Reductase [Precursor], EC 2.3.1.42
   FADH2 + desmosterol => cholesterol + FAD  (endoplasmic reticulum)
   Genes: DHCR24
   Evidence: PMID 17984220, 19520779, 19520780
   MetaNetX MNXR97382 Closed in the default model.

33. Desmosterol Reductase
   H+ + NADPH + desmosterol => cholesterol + NADP+  (endoplasmic reticulum)
   Genes: DHCR24
   Evidence: PMID 17015489, 18216769, 6833883, 11229876 Closed in the default model.

34. Delta24-Sterol Reductase, EC 1.3.1.72
   H+ + NADPH + zymosterol <=> NADP+ + cholestenol  (endoplasmic reticulum)
   Genes: DHCR24
   Evidence: PMID 12162789, 9291139, 9638657
   MetaNetX MNXR105284

35. 3-Beta-Hydroxysteroid-Delta (8), Delta (7)-Isomerase, EC 5.3.3.5
   cholestenol => lathosterol  (endoplasmic reticulum)
   Genes: EBP
   Evidence: PMID 10391219
   MetaNetX MNXR96687

36. Lathosterol Oxidase, EC 1.3.3.2
   H+ + NADPH + O2 + lathosterol => 2 H2O + NADP+ + provitamin D3  (endoplasmic reticulum)
   Genes: SC5D or CYP7A1
   Evidence: PMID 10344195
   MetaNetX MNXR101245

37. 7-Dehydrocholesterol Reductase, EC 1.3.1.21
   H+ + NADPH + provitamin D3 => cholesterol + NADP+  (endoplasmic reticulum)
   Genes: DHCR7
   Evidence: PMID 15670717
   MetaNetX MNXR97384 Closed in the default model.

38. Lanosterol D24-Reductase, EC 1.3.1.72
   NADP+ + lathosterol => H+ + NADPH + 5alpha-cholesta-7,24-dien-3beta-ol  (endoplasmic reticulum)
   Genes: DHCR24
   Evidence: PMID 7946524
   MetaNetX MNXR96690 Closed in the default model.

39. 5Alpha-Cholest-7-En-3Beta-Ol Delta7-Delta8-Isomerase, EC 5.3.3.5
   lathosterol <=> cholestenol  (endoplasmic reticulum)
   Genes: EBP
   Evidence: PMID 12133002, 4475632, 5810070

40. C-4 Methyl Sterol Oxidase
   NAD+ + O2 + 3-keto-4-methylzymosterol => CO2 + H+ + NADH + Zymosterol Intermediate 2  (endoplasmic reticulum)
   Genes: MSMO1 or NSDHL
   MetaNetX MNXR96420

41. Hydroxysteroid (17-Beta) Dehydrogenase 7, EC 1.1.1.270
   3 H+ + NADP+ + 3-keto-4-methylzymosterol => NADPH + 4alpha-methylzymosterol  (endoplasmic reticulum)
   Genes: HSD17B7
   Evidence: PMID 10544267, 12732193, 12829805 Closed in the default model.

42. Biosynthesis of Steroids Enzyme Catalyzed
   2 H2O + 4alpha-methylzymosterol => CO2 + 6 H+ + zymosterol  (endoplasmic reticulum)
   Evidence: PMID 11108725 Closed in the default model.

43. C-3 Sterol Dehydrogenase (4-Methylzymosterol)
   NAD+ + 4alpha-carboxy-4beta-methyl-5alpha-cholesta-8,24-dien-3beta-ol => CO2 + H+ + NADH + 3-keto-4-methylzymosterol  (endoplasmic reticulum)
   Genes: NSDHL
   Evidence: PMID 12829805
   MetaNetX MNXR96410

44. 4, 4-Dimethyl-5A-Cholesta-8, 24-Dien-3B-Ol:NADP+ D14-Oxidoreductase, EC 1.3.1.70
   NADP+ + 14-demethyllanosterol <=> H+ + NADPH + 4,4-dimethyl-5alpha-cholesta-8,14,24-trien-3beta-ol  (endoplasmic reticulum)
   Genes: TM7SF2
   Evidence: PMID 11969204, 7946524

45. Methylsterol Monooxygenase, EC 1.14.13.72
   H+ + NADPH + 2 O2 + 14-demethyllanosterol => 2 H2O + NADP+ + 4alpha-carboxy-4beta-methyl-5alpha-cholesta-8,24-dien-3beta-ol  (endoplasmic reticulum)
   Evidence: PMID 14653780, 6299366, 7430141

46. Presqualene Diphosphate:Farnesyl-Diphosphate Farnesyltransferase, EC 2.5.1.21
   H+ + NADPH + presqualene-PP <=> NADP+ + PPi + squalene  (endoplasmic reticulum)
   Genes: FDFT1
   Evidence: PMID 10449533, 1527001, 7864626, 8509416

47. Farnesyl-Diphosphate:Farnesyl-Diphosphate Farnesyltransferase, EC 2.5.1.21
   2 farnesyl-PP <=> PPi + presqualene-PP  (endoplasmic reticulum)
   Genes: FDFT1
   Evidence: PMID 11108725, 1527001, 17180682, 7864626, 8509416

48. RE3180C
   3 24,25-dihydrolanosterol + CO2 <=> 2 H2O + 3 4,4-Dimethylcholesta-8(9),14-Dien-3Beta-Ol + 4 One Carbon Unit  (cytosol)
   Evidence: PMID 11111101

49. Delta14-Sterol Reductase, EC 1.3.1.70
   H+ + NADPH + 4,4-Dimethylcholesta-8(9),14-Dien-3Beta-Ol <=> 4,4-dimethyl-5alpha-cholesta-8-en-3-beta-ol + NADP+  (cytosol)
   Genes: TM7SF2
   Evidence: PMID 11111101

50. RE3181C
   CO2 + 3 lanosterol => 3 4,4-dimethyl-5alpha-cholesta-8,14,24-trien-3beta-ol + 2 H2O + 4 One Carbon Unit  (cytosol)
   Evidence: PMID 11111101

51. Hydrolysis of 1-Gamma-Linolenoyl-Cholesterol, Cholesterol-Ester (18:3, Delta 6, 9, 12), EC 3.1.1.13
   H2O + 1-Gamma-Linolenoyl-Cholesterol, Cholesterol-Ester (18:3, Delta 6, 9, 12) => cholesterol + gamma-linolenate + H+  (lysosome)
   Genes: LIPA or CEL
   Evidence: PMID 377822

52. Hydrolysis of 1-Linoleoyl-Cholesterol, Cholesterol-Ester (18:2, Delta 9, 12), EC 3.1.1.13
   H2O + 1-Linoleoyl-Cholesterol, Cholesterol-Ester (18:2, Delta 9, 12) => cholesterol + H+ + linoleate  (lysosome)
   Genes: LIPA or CEL
   Evidence: PMID 377822

53. Hydrolysis of 1-Vaccenoyl-Cholesterol, Cholesterol-Ester (18:1, Delta 11), EC 3.1.1.13
   H2O + 1-Vaccenoyl-Cholesterol, Cholesterol-Ester (18:1, Delta 11) => cholesterol + cis-vaccenic acid + H+  (lysosome)
   Genes: LIPA or CEL
   Evidence: PMID 377822

54. Hydrolysis of 1-Timnodnoyl-Cholesterol, Cholesterol-Ester (20:5, Delta 5, 8, 11, 14, 17), EC 3.1.1.13
   H2O + 1-Timnodnoyl-Cholesterol, Cholesterol-Ester (20:5, Delta 5,8,11,14,17) => cholesterol + EPA + H+  (lysosome)
   Genes: LIPA or CEL
   Evidence: PMID 377822

55. Hydrolysis of Cholesteryl Arachidonate, Cholesterol-Ester (20:4, Delta 5, 8, 11, 14), EC 3.1.1.13
   H2O + Cholesteryl Arachidonate, Cholesterol-Ester (20:4, Delta 5,8,11,14) => arachidonate + cholesterol + H+  (lysosome)
   Genes: LIPA or CEL
   Evidence: PMID 377822

56. Hydrolysis of Cholesteryl Docosahexanoate, Cholesterol-Ester (22:6, Delta 4, 7, 10, 13, 16, 19), EC 3.1.1.13
   H2O + Cholesteryl Docosahexanoate, Cholesterol-Ester (22:6, Delta 4,7,10,13,16,19) => cholesterol + DHA + H+  (lysosome)
   Genes: LIPA or CEL
   Evidence: PMID 377822

57. Formation of Mevalonate-Lactone
   (R)-mevalonate + H+ => H2O + Mevalonate-Lactone  (cytosol)
   Evidence: PMID 11522061 Closed in the default model.

Genes: HMGCS1, MVD, GGPS1, FDPS, CYP27A1, DHCR24, AACS, HMGCL, HMGCLL1, ACAT2, HMGCR, TM7SF2, NSDHL, HSD17B4, MSMO1, DHCR7, EBP, IDI1, IDI2, CYP4F8, LSS, SC5D, CYP7A1, MVK, PMVK, SQLE, FDFT1, CYP51A1, HSD17B7, LIPA, CEL